glyoxylate cycle in an organism or community that the file does not name
Subsystem of C_scindens_ATCC35704 (cumbof/muODE), a genome-scale metabolic model of an organism or community that the file does not name. It holds 8 reactions and 2 genes.

1. acetyl-CoA:oxaloacetate C-acetyltransferase (thioester-hydrolysing), EC 2.3.3.3, 2.3.3.16, 2.3.3.1
   H2O + Acetyl-CoA + Oxaloacetate -> H+ + CoA + Citrate  (cytosol)
   Genes: CP036170_1_2862

2. citrate hydroxymutase, EC 4.2.1.3
   Citrate <-> Isocitrate  (cytosol)
   Genes: CP036170_1_972

3. isocitrate hydro-lyase (cis-aconitate-forming), EC 4.2.1.3
   Isocitrate <-> H2O + cis-Aconitate  (cytosol)
   Genes: CP036170_1_972

4. citrate hydro-lyase (cis-aconitate-forming), EC 4.2.1.3
   Citrate <-> H2O + cis-Aconitate  (cytosol)
   Genes: CP036170_1_972

5. isocitrate hydro-lyase (cis-aconitate-forming), EC 4.2.1.3
   D-threo-Isocitric acid <-> H2O + cis-Aconitate  (cytosol)
   Genes: CP036170_1_972

6. isocitrate hydro-lyase (cis-aconitate-forming), EC 4.2.1.3
   D-erythro-Isocitric acid <-> H2O + cis-Aconitate  (cytosol)
   Genes: CP036170_1_972

7. citrate hydroxymutase, EC 4.2.1.3
   Citrate <-> D-threo-Isocitric acid  (cytosol)
   Genes: CP036170_1_972

8. citrate hydroxymutase, EC 4.2.1.3
   Citrate <-> D-erythro-Isocitric acid  (cytosol)
   Genes: CP036170_1_972